AGORA2 Klebsiella pneumoniae 646 1568: Drug metabolism
Organism: Klebsiella pneumoniae 646 1568
15 reactions and 4 genes.
Reactions are grouped by the subsystem they have in other AGORA2 strains.

reaction | equation | compartment | EC | gene rule | PMID
AC5ASAc: 5-aminosalicylic acid acetylation | 5-Aminosalicylic Acid (Mesalamine) + Acetyl-CoA → N-Acetyl-5-Aminosalicylic Acid + Coenzyme A | cytoplasm | - | 1304924.3.5184_48.peg | -
ALKP_R788epp: Glycerone Phosphate Phosphohydrolase (Fostamatinib), periplasmatic | O2 [periplasm] + R788 (Fostamatinib) [periplasm] → Carbon dioxide [periplasm] + proton [cytoplasm] + hydrogenphosphate [cytoplasm] + R406 [periplasm] | several | - | - | -
CAP_NRepp: Chloramphenicol Microbiota nitroreduction, periplasmatic | Chloramphenicol [periplasm] + proton [cytoplasm] + Nicotinamide adenine dinucleotide phosphate - reduced [cytoplasm] ⇌ Water [cytoplasm] + Nicotinamide adenine dinucleotide phosphate [cytoplasm] + Nitrosochloramphenicol [periplasm] | several | - | - | -
CCOuqpp: Cytochrome Cbb3 oxidase (Ubiquinol), periplasmatic | 4 proton [cytoplasm] + 0.5 O2 [cytoplasm] + Ubiquinol-8 [cytoplasm] → Water [cytoplasm] + 4 proton [periplasm] + Ubiquinone-8 [cytoplasm] | several | - | - | -
CZP_NRepp: Clonazepam Microbiota nitroreduction, periplasmatic | Clonazepam [periplasm] + 3 proton [cytoplasm] + 3 Nicotinamide adenine dinucleotide phosphate - reduced [cytoplasm] ⇌ 7-Aminoclonazepam [periplasm] + 2 Water [cytoplasm] + 3 Nicotinamide adenine dinucleotide phosphate [cytoplasm] | several | - | - | -
FCSND: Cytosine Deaminase (5-Fluorocytosine) | 5-Fluorocytosine + Water + proton → 5-Fluorouracil + Ammonium | cytoplasm | - | 1304924.3.1008.peg or 1304924.3.1876.peg or 1304924.3.880.peg | -
HKtpp: H+/K+ Gastric/Non-Gastric P-ATPase And ABC ATPase, periplasmatic | ATP [cytoplasm] + Water [cytoplasm] + potassium [periplasm] → ADP [cytoplasm] + proton [periplasm] + potassium [cytoplasm] + hydrogenphosphate [cytoplasm] | several | 3.6.3.10, 3.6.3.12 | - | -
ISNZDAc: 5-aminosalicylic acid acetylation | Acetyl-CoA + Isoniazid ⇌ N-Acetylisoniazid + Coenzyme A | cytoplasm | - | 1304924.3.5184_48.peg | -
KESTOASEepp: Beta-2-1 fructan degradation, extracellular, periplasmatic | 2 Water + Kestose (2 fru, 1 glc inulin-type fructo-oligosaccharide) → 2 D-Fructose + D-glucose | periplasm | - | - | -
KESTOPTASEepp: Beta-2-1 fructan degradation, extracellular, periplasmatic | 4 Water + Kestopentaose (4 fru, 1 glc inulin-type fructo-oligosaccharide) → 4 D-Fructose + D-glucose | periplasm | - | - | -
KESTOTTRASEepp: Beta-2-1 fructan degradation, extracellular, periplasmatic | 3 Water + Kestotetraose (3 fru, 1 glc inulin-type fructo-oligosaccharide) → 3 D-Fructose + D-glucose | periplasm | - | - | -
NZP_NRepp: Nitrazepam Microbiota nitroreduction, periplasmatic | 3 proton [periplasm] + 3 Nicotinamide adenine dinucleotide phosphate - reduced [cytoplasm] + Nitrazepam, Benzalin, Neozepam [periplasm] ⇌ 7-Amino Nitrozepam [periplasm] + 2 Water [periplasm] + 3 Nicotinamide adenine dinucleotide phosphate [cytoplasm] | several | - | - | -
SELRdmqpp: Selenate reductase (2-demethylmenaquinone), periplasmatic | 2-Demethylmenaquinol 8 [cytoplasm] + selenate [periplasm] → 2-Demethylmenaquinone 8 [cytoplasm] + Water [periplasm] + selenite [periplasm] | several | - | - | -
SELRmqpp: Selenate reductase (Menaquinol), periplasmatic | Menaquinol 8 [cytoplasm] + selenate [periplasm] → Water [periplasm] + Menaquinone 8 [cytoplasm] + selenite [periplasm] | several | - | - | -
THD2pp: NAD(P) transhydrogenase, periplasmatic | 2 proton [periplasm] + Nicotinamide adenine dinucleotide - reduced [cytoplasm] + Nicotinamide adenine dinucleotide phosphate [cytoplasm] → 2 proton [cytoplasm] + Nicotinamide adenine dinucleotide [cytoplasm] + Nicotinamide adenine dinucleotide phosphate - reduced [cytoplasm] | several | 1.6.1.1 | - | -